A KEGG organism pathway
Organism: Psychrobacter sp. G (Prokaryotes > Bacteria > other Gammaproteobacteria > Psychrobacter) (part 6 of 7)
Derived from the reference map by orthology, which does not show that the pathway is active here.

[Further reactions]
* (S)-3-Hydroxyisobutyrate <=> (S)-Methylmalonate semialdehyde. (S)-3-Hydroxyisobutyrate + NAD+ <=> (S)-Methylmalonate semialdehyde + NADH + H+ (R05066, EC 1.1.1.31). Catalysed by 3-hydroxyisobutyrate dehydrogenase: PSYCG_07925.
* (S)-Methylmalonate semialdehyde <=> Propanoyl-CoA. (S)-Methylmalonate semialdehyde + CoA + NAD+ <=> Propanoyl-CoA + CO2 + NADH + H+ (R00935, EC 1.2.1.27). Catalysed by malonate-semialdehyde dehydrogenase (acetylating) / methylmalonate-semialdehyde dehydrogenase: PSYCG_07945.
* (S)-Methylmalonate semialdehyde <=> Methylmalonate. (S)-Methylmalonate semialdehyde + NAD+ + H2O <=> Methylmalonate + NADH + H+ (R03869, EC 1.2.1.3). Catalysed by aldehyde dehydrogenase (NAD+): PSYCG_05320.
* (S)-Methylmalonate semialdehyde <=> L-3-Aminoisobutanoate. L-3-Aminoisobutanoate + 2-Oxoglutarate <=> (S)-Methylmalonate semialdehyde + L-Glutamate (R04188, EC 2.6.1.22). Catalysed by 4-aminobutyrate aminotransferase / (S)-3-amino-2-methylpropionate transaminase / 5-aminovalerate transaminase: PSYCG_04580.
* (9Z,12Z,15Z)-Octadecatrienoic acid <=> Phosphatidylcholine. Phosphatidylcholine + H2O <=> 1-Acyl-sn-glycero-3-phosphocholine + (9Z,12Z,15Z)-Octadecatrienoic acid (R07859, EC 3.1.1.4). Catalysed by phospholipase A1/A2: PSYCG_01545.
* (9Z,12Z,15Z)-Octadecatrienoic acid <=> Phosphatidylcholine. Phosphatidylcholine + H2O <=> 2-Acyl-sn-glycero-3-phosphocholine + (9Z,12Z,15Z)-Octadecatrienoic acid (R07860, EC 3.1.1.32). Catalysed by phospholipase A1/A2: PSYCG_01545.
* D-Phenylalanine <=> Phenylpyruvate. D-Phenylalanine + H2O + Quinone <=> Phenylpyruvate + Ammonia + Hydroquinone (R01374, EC 1.4.5.1). Catalysed by D-amino-acid dehydrogenase: PSYCG_01045.
* Phenylpyruvate <=> 2-Hydroxyphenylacetate. Phenylpyruvate + Oxygen <=> 2-Hydroxyphenylacetate + CO2 (R01372, EC 1.13.11.27). Catalysed by 4-hydroxyphenylpyruvate dioxygenase: PSYCG_08150.
* 2-Phenylacetamide <=> Phenylacetic acid. 2-Phenylacetamide + H2O <=> Phenylacetic acid + Ammonia (R02540, EC 3.5.1.4). Catalysed by amidase: PSYCG_02430.
* Maleylpyruvate <=> 3-Fumarylpyruvate (R03868, EC 5.2.1.4). Catalysed by maleylpyruvate isomerase: PSYCG_08185.
* L-Phenylalanine <=> L-Tyrosine. Tetrahydrobiopterin + L-Phenylalanine + Oxygen <=> Dihydrobiopterin + L-Tyrosine + H2O (R01795, EC 1.14.16.1). Catalysed by phenylalanine-4-hydroxylase: PSYCG_08145.
* Itaconate <=> Itaconyl-CoA. ATP + Itaconate + CoA <=> ADP + Orthophosphate + Itaconyl-CoA (R02404, EC 6.2.1.5). Catalysed by succinyl-CoA synthetase alpha subunit: PSYCG_00780; succinyl-CoA synthetase beta subunit: sucC.
* GTP <=> GMP. GTP + H2O <=> GMP + Diphosphate (R00426, EC 3.6.1.9). Catalysed by nucleoside triphosphate diphosphatase: PSYCG_00810.
* GTP <=> Guanosine 3'-diphosphate 5'-triphosphate. ATP + GTP <=> AMP + Guanosine 3'-diphosphate 5'-triphosphate (R00429, EC 2.7.6.5). Catalysed by GTP pyrophosphokinase: PSYCG_02145; GTP diphosphokinase / guanosine-3',5'-bis(diphosphate) 3'-diphosphatase: PSYCG_10880.
* Guanosine 3'-diphosphate 5'-triphosphate <=> Guanosine 3',5'-bis(diphosphate). Guanosine 3'-diphosphate 5'-triphosphate + H2O <=> Guanosine 3',5'-bis(diphosphate) + Orthophosphate (R03409, EC 3.6.1.11, 3.6.1.40). Catalysed by exopolyphosphatase / guanosine-5'-triphosphate,3'-diphosphate pyrophosphatase: PSYCG_01070.
* Guanosine 3',5'-bis(diphosphate) <=> GDP. Guanosine 3',5'-bis(diphosphate) + H2O <=> GDP + Diphosphate (R00336, EC 3.1.7.2). Catalysed by GTP diphosphokinase / guanosine-3',5'-bis(diphosphate) 3'-diphosphatase: PSYCG_10880.
* GTP <=> 3',5'-Cyclic GMP. GTP <=> 3',5'-Cyclic GMP + Diphosphate (R00434, EC 4.6.1.1). Catalysed by adenylate cyclase: PSYCG_08570.
* Guanine <=> GMP. GMP + Diphosphate <=> Guanine + 5-Phospho-alpha-D-ribose 1-diphosphate (R01229, EC 2.4.2.8). Catalysed by hypoxanthine phosphoribosyltransferase: PSYCG_06810.
* Xanthine <=> Xanthosine 5'-phosphate. Xanthosine 5'-phosphate + Diphosphate <=> Xanthine + 5-Phospho-alpha-D-ribose 1-diphosphate (R02142, EC 2.4.2.8). Catalysed by hypoxanthine phosphoribosyltransferase: PSYCG_06810.
* Xanthosine 5'-phosphate <=> Xanthosine. Xanthosine 5'-phosphate + H2O <=> Xanthosine + Orthophosphate (R02719, EC 3.1.3.5). Catalysed by 5'-nucleotidase: PSYCG_12185; 5'/3'-nucleotidase: PSYCG_03600.
* Xanthosine <=> Xanthine. Xanthosine + Orthophosphate <=> Xanthine + alpha-D-Ribose 1-phosphate (R02297, EC 2.4.2.1). Catalysed by purine/pyrimidine-nucleoside phosphorylase: PSYCG_00505, PSYCG_04685.
* dGTP <=> dGMP. dGTP + H2O <=> dGMP + Diphosphate (R01855, EC 3.6.1.-). Catalysed by XTP/dITP diphosphohydrolase: PSYCG_12055.
* dGTP <=> Deoxyguanosine. dGTP + H2O <=> Deoxyguanosine + Triphosphate (R01856, EC 3.1.5.1). Catalysed by dGTPase: PSYCG_08000.
* Deoxyguanosine <=> dGMP. dGMP + H2O <=> Deoxyguanosine + Orthophosphate (R01968, EC 3.1.3.5). Catalysed by 5'-nucleotidase: PSYCG_12185; 5'/3'-nucleotidase: PSYCG_03600.
* Dihydrofolate <=> Folate. Dihydrofolate + NAD+ <=> Folate + NADH + H+ (R02235, EC 1.5.1.3). Catalysed by dihydrofolate reductase: PSYCG_12505.
* Folate <=> Tetrahydrofolate. Tetrahydrofolate + 2 NAD+ <=> Folate + 2 NADH + 2 H+ (R00937, EC 1.5.1.3). Catalysed by dihydrofolate reductase: PSYCG_12505.
* Tetrahydrofolate <=> 10-Formyltetrahydrofolate. 10-Formyltetrahydrofolate + H2O <=> Formate + Tetrahydrofolate (R00944, EC 3.5.1.10). Catalysed by formyltetrahydrofolate deformylase: PSYCG_10790.
* Folinic acid <=> 5,10-Methenyltetrahydrofolate. ATP + Folinic acid + H+ <=> ADP + Orthophosphate + 5,10-Methenyltetrahydrofolate (R02301, EC 6.3.3.2). Catalysed by 5-formyltetrahydrofolate cyclo-ligase: PSYCG_10325.
* Tetrahydrofolate <=> 10-Formyltetrahydrofolate. L-Methionyl-tRNA + 10-Formyltetrahydrofolate <=> Tetrahydrofolate + N-Formylmethionyl-tRNA (R03940, EC 2.1.2.9). Catalysed by methionyl-tRNA formyltransferase: PSYCG_13355.
* Tetrahydrofolate <=> 5,10-Methenyltetrahydrofolate. 5'-Phosphoribosylglycinamide + 5,10-Methenyltetrahydrofolate + H2O <=> 5'-Phosphoribosyl-N-formylglycinamide + Tetrahydrofolate (R04326, EC 2.1.2.2). Catalysed by phosphoribosylglycinamide formyltransferase 1: PSYCG_10125.
* Folate <=> Tetrahydrofolate. Tetrahydrofolate + 2 NADP+ <=> Folate + 2 NADPH + 2 H+ (R00940, EC 1.5.1.3). Catalysed by dihydrofolate reductase: PSYCG_12505.
* Dihydrofolate <=> Folate. Dihydrofolate + NADP+ <=> Folate + NADPH + H+ (R02236, EC 1.5.1.3). Catalysed by dihydrofolate reductase: PSYCG_12505.
* L-Methionine <=> Methanethiol. O-Acetyl-L-homoserine + Methanethiol <=> L-Methionine + Acetate (R00651, EC 2.5.1.49). Catalysed by O-acetylhomoserine (thiol)-lyase: PSYCG_11900.
* P1,P4-Bis(5'-adenosyl)tetraphosphate <=> ADP. P1,P4-Bis(5'-adenosyl)tetraphosphate + H2O <=> 2 ADP (R00125, EC 3.6.1.41). Catalysed by bis(5'-nucleosyl)-tetraphosphatase (symmetrical): PSYCG_07620.
* Adenosine <=> Adenine. Adenosine + Orthophosphate <=> Adenine + alpha-D-Ribose 1-phosphate (R01561, EC 2.4.2.1). Catalysed by purine-nucleoside/S-methyl-5'-thioadenosine phosphorylase / adenosine deaminase: PSYCG_05900; purine/pyrimidine-nucleoside phosphorylase: PSYCG_00505, PSYCG_04685.
* AMP <=> Adenine. AMP + Diphosphate <=> Adenine + 5-Phospho-alpha-D-ribose 1-diphosphate (R00190, EC 2.4.2.7). Catalysed by adenine phosphoribosyltransferase: PSYCG_06295.
* ATP <=> AMP. ATP + H2O <=> AMP + Diphosphate (R00087, EC 3.6.1.9). Catalysed by nucleoside triphosphate diphosphatase: PSYCG_00810.
* ATP <=> 3',5'-Cyclic AMP. ATP <=> 3',5'-Cyclic AMP + Diphosphate (R00089, EC 4.6.1.1). Catalysed by adenylate cyclase: PSYCG_08570.
* 3',5'-Cyclic AMP <=> AMP. 3',5'-Cyclic AMP + H2O <=> AMP (R00191, EC 3.1.4.53). Catalysed by 3',5'-cyclic-AMP phosphodiesterase: PSYCG_12630.
* dADP <=> dAMP. ATP + dAMP <=> ADP + dADP (R01547, EC 2.7.4.3). Catalysed by adenylate kinase: PSYCG_08990.
* dAMP <=> Deoxyadenosine. dAMP + H2O <=> Deoxyadenosine + Orthophosphate (R02088, EC 3.1.3.5). Catalysed by 5'-nucleotidase: PSYCG_12185; 5'/3'-nucleotidase: PSYCG_03600.
* Cob(I)yrinate a,c diamide <=> Adenosyl cobyrinate a,c diamide. Cob(I)yrinate a,c diamide + ATP <=> Adenosyl cobyrinate a,c diamide + Triphosphate (R05220, EC 2.5.1.17). Catalysed by cob(I)alamin adenosyltransferase: PSYCG_05255.
* 1-(5'-Phosphoribosyl)-5-amino-4-imidazolecarboxamide <=> 5-Amino-4-imidazolecarboxyamide. 1-(5'-Phosphoribosyl)-5-amino-4-imidazolecarboxamide + Diphosphate <=> 5-Amino-4-imidazolecarboxyamide + 5-Phospho-alpha-D-ribose 1-diphosphate (R04378, EC 2.4.2.7). Catalysed by adenine phosphoribosyltransferase: PSYCG_06295.
* Hypoxanthine <=> Adenine. Adenine + H2O <=> Hypoxanthine + Ammonia (R01244, EC 3.5.4.2). Catalysed by adenine deaminase: PSYCG_02555.
* IMP <=> Hypoxanthine. IMP + Diphosphate <=> Hypoxanthine + 5-Phospho-alpha-D-ribose 1-diphosphate (R01132, EC 2.4.2.8). Catalysed by hypoxanthine phosphoribosyltransferase: PSYCG_06810.
* Dimethylallyl diphosphate <=> tRNA containing 6-isopentenyladenosine. Dimethylallyl diphosphate + tRNA adenine <=> Diphosphate + tRNA containing 6-isopentenyladenosine (R01122, EC 2.5.1.75). Catalysed by tRNA dimethylallyltransferase: PSYCG_07825.
* 3-Methyl-2-oxobutanoic acid <=> L-Valine. L-Valine + Pyruvate <=> 3-Methyl-2-oxobutanoic acid + L-Alanine (R01215, EC 2.6.1.66). Catalysed by valine--pyruvate aminotransferase: PSYCG_13205; alanine-synthesizing transaminase: PSYCG_03755.
* D-Fructose 1-phosphate <=> Glycerone phosphate. D-Fructose 1-phosphate <=> Glycerone phosphate + D-Glyceraldehyde (R02568, EC 4.1.2.13). Catalysed by fructose-bisphosphate aldolase, class I: PSYCG_00665; fructose-bisphosphate aldolase, class II: PSYCG_03710.
* CTP <=> CMP. CTP + H2O <=> CMP + Diphosphate (R00515, EC 3.6.1.9, 3.6.1.-). Catalysed by nucleoside triphosphate diphosphatase: PSYCG_00810; nucleoside triphosphate pyrophosphatase: PSYCG_02705.
* CMP <=> Cytidine. CMP + H2O <=> Cytidine + Orthophosphate (R00511, EC 3.1.3.5). Catalysed by 5'-nucleotidase: PSYCG_12185; 5'/3'-nucleotidase: PSYCG_03600.
* Cytidine <=> Cytosine. Cytidine + Orthophosphate <=> Cytosine + alpha-D-Ribose 1-phosphate (R02296, EC 2.4.2.2). Catalysed by purine/pyrimidine-nucleoside phosphorylase: PSYCG_00505, PSYCG_04685.
* CDP <=> CMP. ATP + CMP <=> ADP + CDP (R00512, EC 2.7.4.25). Catalysed by CMP/dCMP kinase: cmk (PSYCG_08630).
* dCTP <=> dUTP. dCTP + H2O <=> dUTP + Ammonia (R02325, EC 3.5.4.13). Catalysed by dCTP deaminase: PSYCG_08310.
* dUDP <=> dUMP. ATP + dUMP <=> ADP + dUDP (R02098, EC 2.7.4.9). Catalysed by dTMP kinase: PSYCG_00980.
* L-Serine <=> D-Serine (R00589, EC 5.1.1.10). Catalysed by amino-acid racemase: PSYCG_00290.
* L-Serine <=> Dehydroalanine. L-Serine <=> Dehydroalanine + H2O (R00590, EC 4.3.1.17). Catalysed by L-serine dehydratase: PSYCG_06265.
* L-Serine <=> 5,10-Methylenetetrahydromethanopterin. L-Serine + 5,6,7,8-Tetrahydromethanopterin <=> 5,10-Methylenetetrahydromethanopterin + Glycine + H2O (R09099, EC 2.1.2.1). Catalysed by glycine hydroxymethyltransferase: PSYCG_01840.
* N-Acetyl-D-glucosamine <=> N-Acetyl-alpha-D-glucosamine 1-phosphate. N-Acetyl-D-glucosamine + ATP <=> N-Acetyl-alpha-D-glucosamine 1-phosphate + ADP (R08968, EC 2.7.1.162, 2.7.1.-). Catalysed by N-acetylmuramate 1-kinase: PSYCG_08750.
* Chitobiose <=> N-Acetyl-D-glucosamine. Chitobiose + H2O <=> 2 N-Acetyl-D-glucosamine (R00022, EC 3.2.1.52). Catalysed by beta-N-acetylhexosaminidase: PSYCG_01785.
* Uroporphyrinogen I <=> Coproporphyrinogen I. Uroporphyrinogen I <=> Coproporphyrinogen I + 4 CO2 (R04972, EC 4.1.1.37). Catalysed by uroporphyrinogen decarboxylase: hemE.
* Hydroxyproline <=> L-1-Pyrroline-3-hydroxy-5-carboxylate. Hydroxyproline + NAD+ <=> L-1-Pyrroline-3-hydroxy-5-carboxylate + NADH + H+ (R03291, EC 1.5.1.2). Catalysed by pyrroline-5-carboxylate reductase: PSYCG_01090.
* Hydroxyproline <=> L-1-Pyrroline-3-hydroxy-5-carboxylate. Hydroxyproline + NADP+ <=> L-1-Pyrroline-3-hydroxy-5-carboxylate + NADPH + H+ (R03293, EC 1.5.1.2). Catalysed by pyrroline-5-carboxylate reductase: PSYCG_01090.
* alpha-D-Ribose 1-phosphate <=> D-Ribose 5-phosphate (R01057, EC 5.4.2.2). Catalysed by phosphomannomutase / phosphoglucomutase: PSYCG_03185.
* UMP <=> UTP. UTP + H2O <=> UMP + Diphosphate (R00662, EC 3.6.1.9, 3.6.1.-). Catalysed by nucleoside triphosphate diphosphatase: PSYCG_00810; nucleoside triphosphate pyrophosphatase: PSYCG_02705; UTP pyrophosphatase: PSYCG_09780.
* UMP <=> Uridine. UMP + H2O <=> Uridine + Orthophosphate (R00963, EC 3.1.3.5). Catalysed by 5'-nucleotidase: PSYCG_12185; 5'/3'-nucleotidase: PSYCG_03600.
* UMP <=> Uracil. UMP + Diphosphate <=> Uracil + 5-Phospho-alpha-D-ribose 1-diphosphate (R00966, EC 2.4.2.9). Catalysed by uracil phosphoribosyltransferase: upp (PSYCG_12240).
* Thiamin diphosphate <=> Thiamin monophosphate. Thiamin diphosphate + H2O <=> Thiamin monophosphate + Orthophosphate (R00615, EC 3.6.1.-). Catalysed by ribosome biogenesis GTPase / thiamine phosphate phosphatase: PSYCG_08970.
* Thiamin diphosphate <=> Thiamin triphosphate. Thiamin diphosphate + ADP <=> Thiamin triphosphate + AMP (R11319, EC 2.7.4.3). Catalysed by adenylate kinase: PSYCG_08990.
* Inositol 1-phosphate <=> myo-Inositol. Inositol 1-phosphate + H2O <=> myo-Inositol + Orthophosphate (R01185, EC 3.1.3.25). Catalysed by myo-inositol-1(or 4)-monophosphatase: PSYCG_01455.
* Menaquinone <=> Menaquinol. Menaquinone + H+ + NADH <=> Menaquinol + NAD+ (R02964, EC 1.6.5.2). Catalysed by NAD(P)H dehydrogenase (quinone): PSYCG_02985, PSYCG_05905.
* 2-Polyprenyl-6-methoxyphenol <=> 2-Polyprenyl-6-methoxy-1,4-benzoquinone. 2-Polyprenyl-6-methoxyphenol + Oxygen <=> 2-Polyprenyl-6-methoxy-1,4-benzoquinone + H2O (R08773, EC 1.14.13.-). Catalysed by 2-octaprenyl-6-methoxyphenol hydroxylase: PSYCG_03300.
* 2-Polyprenyl-6-methoxy-1,4-benzoquinone <=> 2-Polyprenyl-3-methyl-6-methoxy-1,4-benzoquinone. 2-Polyprenyl-6-methoxy-1,4-benzoquinone + S-Adenosyl-L-methionine <=> 2-Polyprenyl-3-methyl-6-methoxy-1,4-benzoquinone + S-Adenosyl-L-homocysteine (R08774). Catalysed by demethylmenaquinone methyltransferase / 2-methoxy-6-polyprenyl-1,4-benzoquinol methylase: PSYCG_03735.
* 2-Polyprenyl-3-methyl-6-methoxy-1,4-benzoquinone <=> 2-Polyprenyl-3-methyl-5-hydroxy-6-methoxy-1,4-benzoquinone. 2-Polyprenyl-3-methyl-6-methoxy-1,4-benzoquinone + Reduced acceptor + Oxygen <=> 2-Polyprenyl-3-methyl-5-hydroxy-6-methoxy-1,4-benzoquinone + Acceptor + H2O (R08775, EC 1.14.13.-). Catalysed by 3-demethoxyubiquinol 3-hydroxylase: PSYCG_08715.
* Links Ubiquinol and Ubiquinone. 2 Ubiquinol + Oxygen + 4 H+ <=> 2 Ubiquinone + 2 H2O + 4 H+ (R11325, EC 7.1.1.7). Catalysed by cytochrome bd ubiquinol oxidase subunit I: PSYCG_08730; cytochrome bd ubiquinol oxidase subunit II: PSYCG_08735.
* Carboxynorspermidine <=> Norspermidine. Carboxynorspermidine <=> Norspermidine + CO2 (R09082, EC 4.1.1.96). Catalysed by carboxynorspermidine decarboxylase: PSYCG_07870.
* meso-2,6-Diaminoheptanedioate <=> UDP-N-acetylmuramoyl-L-alanyl-gamma-D-glutamyl-meso-2,6-diaminopimelate. ATP + UDP-N-acetylmuramoyl-L-alanyl-D-glutamate + meso-2,6-Diaminoheptanedioate <=> ADP + Orthophosphate + UDP-N-acetylmuramoyl-L-alanyl-gamma-D-glutamyl-meso-2,6-diaminopimelate (R02788, EC 6.3.2.13). Catalysed by UDP-N-acetylmuramoyl-L-alanyl-D-glutamate--2,6-diaminopimelate ligase: PSYCG_12775.
* UDP-N-acetylmuramoyl-L-alanyl-gamma-D-glutamyl-meso-2,6-diaminopimelate <=> UDP-N-acetylmuramoyl-L-alanyl-D-glutamyl-6-carboxy-L-lysyl-D-alanyl-D-alanine. ATP + UDP-N-acetylmuramoyl-L-alanyl-gamma-D-glutamyl-meso-2,6-diaminopimelate + D-Alanyl-D-alanine <=> ADP + Orthophosphate + UDP-N-acetylmuramoyl-L-alanyl-D-glutamyl-6-carboxy-L-lysyl-D-alanyl-D-alanine (R04617, EC 6.3.2.10). Catalysed by UDP-N-acetylmuramoyl-tripeptide--D-alanyl-D-alanine ligase: PSYCG_12770.
* UDP-N-acetylmuramoyl-L-alanyl-D-glutamyl-6-carboxy-L-lysyl-D-alanyl-D-alanine <=> Undecaprenyl-diphospho-N-acetylmuramoyl-L-alanyl-D-glutamyl-meso-2,6-diaminopimeloyl-D-alanyl-D-alanine. UDP-N-acetylmuramoyl-L-alanyl-D-glutamyl-6-carboxy-L-lysyl-D-alanyl-D-alanine + di-trans,poly-cis-Undecaprenyl phosphate <=> UMP + Undecaprenyl-diphospho-N-acetylmuramoyl-L-alanyl-D-glutamyl-meso-2,6-diaminopimeloyl-D-alanyl-D-alanine (R05630, EC 2.7.8.13). Catalysed by phospho-N-acetylmuramoyl-pentapeptide-transferase: PSYCG_12765.
* Undecaprenyl-diphospho-N-acetylmuramoyl-L-alanyl-D-glutamyl-meso-2,6-diaminopimeloyl-D-alanyl-D-alanine <=> Undecaprenyl-diphospho-N-acetylmuramoyl-(N-acetylglucosamine)-L-alanyl-D-glutamyl-meso-2,6-diaminopimeloyl-D-alanyl-D-alanine. Undecaprenyl-diphospho-N-acetylmuramoyl-L-alanyl-D-glutamyl-meso-2,6-diaminopimeloyl-D-alanyl-D-alanine + UDP-N-acetyl-alpha-D-glucosamine <=> Undecaprenyl-diphospho-N-acetylmuramoyl-(N-acetylglucosamine)-L-alanyl-D-glutamyl-meso-2,6-diaminopimeloyl-D-alanyl-D-alanine + UDP (R05032, EC 2.4.1.227). Catalysed by UDP-N-acetylglucosamine--N-acetylmuramyl-(pentapeptide) pyrophosphoryl-undecaprenol N-acetylglucosamine transferase: PSYCG_11015.
* UDP-glucose <=> D-Glucose 1-phosphate. UDP-glucose + H2O <=> UMP + D-Glucose 1-phosphate (R00287, EC 3.6.1.9). Catalysed by nucleoside triphosphate diphosphatase: PSYCG_00810.
* UDP-glucose <=> alpha,alpha'-Trehalose 6-phosphate. UDP-glucose + alpha-D-Glucose 6-phosphate <=> UDP + alpha,alpha'-Trehalose 6-phosphate (R02737, EC 2.4.1.15). Catalysed by trehalose 6-phosphate synthase: PSYCG_09590.
* alpha,alpha'-Trehalose 6-phosphate <=> alpha,alpha-Trehalose. alpha,alpha'-Trehalose 6-phosphate + H2O <=> alpha,alpha-Trehalose + Orthophosphate (R02778, EC 3.1.3.12). Catalysed by trehalose 6-phosphate phosphatase: PSYCG_09595.
* D-Glucuronolactone <=> D-Glucarate. D-Glucuronolactone + NAD+ + 2 H2O <=> D-Glucarate + NADH + H+ (R02957, EC 1.2.1.3). Catalysed by aldehyde dehydrogenase (NAD+): PSYCG_05320.
* 2,5-Dioxopentanoate <=> 2-Oxoglutarate. 2,5-Dioxopentanoate + NAD+ + H2O <=> 2-Oxoglutarate + NADH + H+ (R11768, EC 1.2.1.-). Catalysed by alpha-ketoglutaric semialdehyde dehydrogenase: PSYCG_09660.
* O-Succinyl-L-homoserine <=> L-Homocysteine. O-Succinyl-L-homoserine + Hydrogen sulfide <=> L-Homocysteine + Succinate (R01288, EC 2.5.1.-). Catalysed by O-succinylhomoserine sulfhydrylase: PSYCG_04475.
* Toluate <=> cis-1,2-Dihydroxy-4-methylcyclohexa-3,5-diene-1-carboxylate. Toluate + Oxygen + NADPH + H+ <=> cis-1,2-Dihydroxy-4-methylcyclohexa-3,5-diene-1-carboxylate + NADP+ (R05291, EC 1.14.12.-). Catalysed by benzoate/toluate 1,2-dioxygenase subunit alpha: PSYCG_06680; benzoate/toluate 1,2-dioxygenase subunit beta: PSYCG_06675; benzoate/toluate 1,2-dioxygenase reductase component: PSYCG_06670.
* cis-1,2-Dihydroxy-4-methylcyclohexa-3,5-diene-1-carboxylate <=> 4-Methylcatechol. cis-1,2-Dihydroxy-4-methylcyclohexa-3,5-diene-1-carboxylate + NADP+ <=> 4-Methylcatechol + CO2 + NADPH + H+ (R05293, EC 1.3.1.67). Catalysed by dihydroxycyclohexadiene carboxylate dehydrogenase: benD.
* Indole-3-acetaldehyde <=> Indole-3-acetate. Indole-3-acetaldehyde + NAD+ + H2O <=> Indole-3-acetate + NADH + H+ (R02678, EC 1.2.1.3). Catalysed by aldehyde dehydrogenase (NAD+): PSYCG_05320.
* (Indol-3-yl)acetamide <=> Indole-3-acetate. (Indol-3-yl)acetamide + H2O <=> Indole-3-acetate + Ammonia (R03096, EC 3.5.1.4). Catalysed by amidase: PSYCG_02430.
* 3-Oxoadipyl-CoA <=> 3-Oxoadipate. Succinyl-CoA + 3-Oxoadipate <=> Succinate + 3-Oxoadipyl-CoA (R02990, EC 2.8.3.6). Catalysed by 3-oxoadipate CoA-transferase, alpha subunit: PSYCG_06655; 3-oxoadipate CoA-transferase, beta subunit: PSYCG_06650.
* 3-Hydroxyanthranilate <=> Cinnavalininate. 2 3-Hydroxyanthranilate + 4 Oxygen <=> Cinnavalininate + 2 Superoxide + 2 Hydrogen peroxide + 2 H+ (R02670, EC 1.11.1.6). Catalysed by catalase: PSYCG_03125, PSYCG_10850.
* Nicotinate D-ribonucleotide <=> Nicotinate. Nicotinate D-ribonucleotide + Diphosphate + ADP + Orthophosphate <=> Nicotinate + 5-Phospho-alpha-D-ribose 1-diphosphate + ATP + H2O + H+ (R01724, EC 6.3.4.21). Catalysed by nicotinate phosphoribosyltransferase: PSYCG_05695.
* Nicotinate D-ribonucleotide <=> Deamino-NAD+. Deamino-NAD+ + H2O <=> AMP + Nicotinate D-ribonucleotide (R03004, EC 3.6.1.22, 3.6.1.9). Catalysed by NAD+ diphosphatase: PSYCG_04760; nucleoside triphosphate diphosphatase: PSYCG_00810.
* Nicotinate D-ribonucleotide <=> Nicotinate D-ribonucleoside. Nicotinate D-ribonucleotide + H2O <=> Nicotinate D-ribonucleoside + Orthophosphate (R03346, EC 3.1.3.5). Catalysed by 5'-nucleotidase: PSYCG_12185; 5'/3'-nucleotidase: PSYCG_03600.
* NAD+ <=> NADP+. ATP + NAD+ <=> ADP + NADP+ (R00104, EC 2.7.1.23). Catalysed by NAD+ kinase: PSYCG_08475.
* NAD+ <=> NADP+. NADPH + NAD+ <=> NADP+ + NADH (R00112, EC 1.6.1.1). Catalysed by NAD(P) transhydrogenase: PSYCG_05425.
* NAD+ <=> Nicotinamide. NAD+ + Histone N6-acetyl-L-lysine + H2O <=> Nicotinamide + Histone-L-lysine + O-Acetyl-ADP-ribose + H+ (R10633, EC 2.3.1.286). Catalysed by NAD-dependent protein deacetylase/lipoamidase: PSYCG_02560.
* NAD+ <=> Nicotinamide. NAD+ + Protein N6-acetyl-L-lysine + H2O <=> Nicotinamide + Protein lysine + O-Acetyl-ADP-ribose + H+ (R10634, EC 2.3.1.286). Catalysed by NAD-dependent protein deacetylase/lipoamidase: PSYCG_02560.
* NAD+ <=> NADP+. NADPH + NAD+ + H+ <=> NADP+ + NADH + H+ (R13176, EC 7.1.1.1). Catalysed by proton-translocating NAD(P)+ transhydrogenase subunit alpha: PSYCG_03015, PSYCG_03020; proton-translocating NAD(P)+ transhydrogenase subunit beta: PSYCG_03025.
* dGDP <=> dGMP. ATP + dGMP <=> ADP + dGDP (R02090, EC 2.7.4.8). Catalysed by guanylate kinase: PSYCG_10870.
* dCDP <=> dCMP. ATP + dCMP <=> ADP + dCDP (R01665, EC 2.7.4.25). Catalysed by CMP/dCMP kinase: cmk.
* L-Alanine <=> D-Alanine (R00401, EC 5.1.1.1). Catalysed by alanine racemase: PSYCG_07650.
* (1R,6S)-1,6-Dihydroxycyclohexa-2,4-diene-1-carboxylate <=> Benzoate. Benzoate + NADPH + H+ + Oxygen <=> (1R,6S)-1,6-Dihydroxycyclohexa-2,4-diene-1-carboxylate + NADP+ (R05622, EC 1.14.12.10). Catalysed by benzoate/toluate 1,2-dioxygenase subunit alpha: PSYCG_06680; benzoate/toluate 1,2-dioxygenase subunit beta: PSYCG_06675; benzoate/toluate 1,2-dioxygenase reductase component: PSYCG_06670.
* 4-Guanidinobutanamide <=> 4-Guanidinobutanoate. 4-Guanidinobutanamide + H2O <=> 4-Guanidinobutanoate + Ammonia (R03180, EC 3.5.1.4). Catalysed by amidase: PSYCG_02430.
* 4-Guanidinobutanoate <=> 4-Aminobutanoate. 4-Guanidinobutanoate + H2O <=> 4-Aminobutanoate + Urea (R01990, EC 3.5.3.7). Catalysed by guanidinobutyrase: PSYCG_08130.
* L-Arginine <=> D-Arginine (R00567, EC 5.1.1.10). Catalysed by amino-acid racemase: PSYCG_00290.
* Indole <=> L-Tryptophan. L-Serine + Indole <=> L-Tryptophan + H2O (R00674, EC 4.2.1.20). Catalysed by tryptophan synthase alpha chain: PSYCG_02620; tryptophan synthase beta chain: PSYCG_01220, PSYCG_02615.
* Pyridoxal phosphate <=> Pyridoxamine phosphate. Pyridoxamine phosphate + H2O + Oxygen <=> Pyridoxal phosphate + Ammonia + Hydrogen peroxide (R00277, EC 1.4.3.5). Catalysed by pyridoxamine 5'-phosphate oxidase: PSYCG_05280.
* D-Glucono-1,5-lactone <=> D-Glucose. D-Glucose + Ubiquinone <=> D-Glucono-1,5-lactone + Ubiquinol (R06620, EC 1.1.5.2). Catalysed by quinoprotein glucose dehydrogenase: PSYCG_06050.
* Tryptamine <=> Indole-3-acetaldehyde. Tryptamine + H2O + Oxygen <=> Indole-3-acetaldehyde + Ammonia + Hydrogen peroxide (R02173, EC 1.4.3.4). Catalysed by monoamine oxidase: PSYCG_05920, PSYCG_09475.
* Thymine <=> Thymidine. Thymidine + Orthophosphate <=> Thymine + 2-Deoxy-D-ribose 1-phosphate (R01570, EC 2.4.2.2). Catalysed by purine/pyrimidine-nucleoside phosphorylase: PSYCG_00505, PSYCG_04685.
* dTTP <=> dTMP. dTTP + H2O <=> dTMP + Diphosphate (R11323, EC 3.6.1.9, 3.6.1.-). Catalysed by nucleoside triphosphate diphosphatase: PSYCG_00810; nucleoside triphosphate pyrophosphatase: PSYCG_02705.
* Thymidine <=> dTMP. dTMP + H2O <=> Thymidine + Orthophosphate (R01569, EC 3.1.3.5). Catalysed by 5'-nucleotidase: PSYCG_12185; 5'/3'-nucleotidase: PSYCG_03600.
* 7,8-Diaminononanoate <=> 8-Amino-7-(carboxyamino)nonanoate. 7,8-Diaminononanoate + CO2 <=> 8-Amino-7-(carboxyamino)nonanoate (R12933, EC 6.3.3.3). Catalysed by dethiobiotin synthetase: PSYCG_02070.
* 3-Hydroxypimeloyl-CoA <=> 3-Oxopimeloyl-CoA. 3-Hydroxypimeloyl-CoA + NAD+ <=> 3-Oxopimeloyl-CoA + NADH + H+ (R05305, EC 1.1.1.35). Catalysed by 3-hydroxyacyl-CoA dehydrogenase / enoyl-CoA hydratase / 3-hydroxybutyryl-CoA epimerase: PSYCG_08075; 3-hydroxyacyl-CoA dehydrogenase / enoyl-CoA hydratase / 3-hydroxybutyryl-CoA epimerase / enoyl-CoA isomerase: fadB.
* 3-Oxopimeloyl-CoA <=> Glutaryl-CoA. 3-Oxopimeloyl-CoA + CoA <=> Glutaryl-CoA + Acetyl-CoA (R05586, EC 2.3.1.16). Catalysed by acetyl-CoA acyltransferase: fadA.
* Biotin <=> Biotinyl-5'-AMP. ATP + Biotin <=> Diphosphate + Biotinyl-5'-AMP (R01074, EC 6.3.4.15). Catalysed by BirA family transcriptional regulator, biotin operon repressor / biotin---[acetyl-CoA-carboxylase] ligase: PSYCG_01990.
* Biotinyl-5'-AMP <=> Holo-[carboxylase]. Biotinyl-5'-AMP + Apo-[carboxylase] <=> AMP + Holo-[carboxylase] (R05145, EC 6.3.4.15). Catalysed by BirA family transcriptional regulator, biotin operon repressor / biotin---[acetyl-CoA-carboxylase] ligase: PSYCG_01990.
* (S)-Allantoin <=> (R)(-)-Allantoin (R03925, EC 5.1.99.3). Catalysed by allantoin racemase: PSYCG_02270.
* (S)-Ureidoglycine <=> (S)-Ureidoglycolate. (S)-Ureidoglycine + H2O <=> (S)-Ureidoglycolate + Ammonia (R05554, EC 3.5.3.26). Catalysed by (S)-ureidoglycine aminohydrolase: PSYCG_10455.
* (S)-Ureidoglycolate <=> Urea. (S)-Ureidoglycolate <=> Glyoxylate + Urea (R00776, EC 4.3.2.3). Catalysed by ureidoglycolate lyase: PSYCG_10450.
* Urea <=> HCO3-. Urea + 2 H2O <=> HCO3- + 2 Ammonia (R13420, EC 3.5.1.5). Catalysed by urease subunit alpha: ureC (PSYCG_04905), ureC (PSYCG_05170); urease subunit beta: PSYCG_04900; urease subunit gamma: ureA (PSYCG_04895), ureA (PSYCG_05175).
* HCO3- <=> CO2. HCO3- + H+ <=> CO2 + H2O (R10092, EC 4.2.1.1). Catalysed by carbonic anhydrase: PSYCG_01425, PSYCG_09285; carbonic anhydrase: PSYCG_04670.
* 7,8-Dihydrobiopterin <=> Biopterin. 7,8-Dihydrobiopterin + NADP+ <=> Biopterin + NADPH + H+ (R12644, EC 1.5.1.33). Catalysed by pteridine reductase: PSYCG_05220.
* Tetrahydrobiopterin <=> Biopterin. Tetrahydrobiopterin + 2 NADP+ <=> Biopterin + 2 NADPH + 2 H+ (R01812, EC 1.5.1.33). Catalysed by pteridine reductase: PSYCG_05220.
* Tetrahydrobiopterin <=> 4a-Hydroxytetrahydrobiopterin. L-Phenylalanine + Tetrahydrobiopterin + Oxygen <=> L-Tyrosine + 4a-Hydroxytetrahydrobiopterin (R07211, EC 1.14.16.1). Catalysed by phenylalanine-4-hydroxylase: PSYCG_08145.
* 4a-Hydroxytetrahydrobiopterin <=> Dihydrobiopterin. 4a-Hydroxytetrahydrobiopterin <=> Dihydrobiopterin + H2O (R04734, EC 4.2.1.96). Catalysed by 4a-hydroxytetrahydrobiopterin dehydratase: PSYCG_00905, phhB (PSYCG_08140).
* Tetrahydrobiopterin <=> 7,8-Dihydrobiopterin. Tetrahydrobiopterin + NADP+ <=> 7,8-Dihydrobiopterin + NADPH + H+ (R11765, EC 1.5.1.3, 1.5.1.33). Catalysed by dihydrofolate reductase: PSYCG_12505; pteridine reductase: PSYCG_05220.
* L-Ornithine <=> L-Proline. L-Ornithine <=> L-Proline + Ammonia (R00671, EC 4.3.1.12). Catalysed by ornithine cyclodeaminase: PSYCG_09555.
* O-Acetyl-L-serine <=> S-Sulfo-L-cysteine. O-Acetyl-L-serine + Thiosulfate <=> S-Sulfo-L-cysteine + Acetate (R03132, EC 2.5.1.144). Catalysed by S-sulfo-L-cysteine synthase (O-acetyl-L-serine-dependent): PSYCG_02160.
* Tyramine <=> 4-Hydroxyphenylacetaldehyde. Tyramine + H2O + Oxygen <=> 4-Hydroxyphenylacetaldehyde + Ammonia + Hydrogen peroxide (R02382, EC 1.4.3.4). Catalysed by monoamine oxidase: PSYCG_05920, PSYCG_09475.
* S-(Hydroxymethyl)glutathione <=> S-Formylglutathione. S-(Hydroxymethyl)glutathione + NAD+ <=> S-Formylglutathione + NADH + H+ (R06983, EC 1.1.1.284). Catalysed by S-(hydroxymethyl)glutathione dehydrogenase / alcohol dehydrogenase: PSYCG_10550.
* S-Formylglutathione <=> Formate. S-Formylglutathione + H2O <=> Formate + Glutathione (R00527, EC 3.1.2.12). Catalysed by S-formylglutathione hydrolase: PSYCG_10835.
* Molybdoenzyme molybdenum cofactor <=> Guanylyl molybdenum cofactor. Molybdoenzyme molybdenum cofactor + GTP <=> Guanylyl molybdenum cofactor + Diphosphate (R11581, EC 2.7.7.77). Catalysed by molybdenum cofactor guanylyltransferase: PSYCG_04070.
* Molybdoenzyme molybdenum cofactor <=> Cytidylyl molybdenum cofactor. Molybdoenzyme molybdenum cofactor + CTP <=> Cytidylyl molybdenum cofactor + Diphosphate (R11582, EC 2.7.7.76). Catalysed by molybdenum cofactor cytidylyltransferase: PSYCG_09605.
* Dopamine <=> 3,4-Dihydroxyphenylacetaldehyde. Dopamine + H2O + Oxygen <=> 3,4-Dihydroxyphenylacetaldehyde + Ammonia + Hydrogen peroxide (R04300, EC 1.4.3.4). Catalysed by monoamine oxidase: PSYCG_05920, PSYCG_09475.
* 3-Methoxytyramine <=> 3-Methoxy-4-hydroxyphenylacetaldehyde. 3-Methoxytyramine + H2O + Oxygen <=> 3-Methoxy-4-hydroxyphenylacetaldehyde + Hydrogen peroxide + Ammonia (R04890, EC 1.4.3.4). Catalysed by monoamine oxidase: PSYCG_05920, PSYCG_09475.
* Propanoate <=> Propanoyl-CoA. ATP + Propanoate + CoA <=> AMP + Diphosphate + Propanoyl-CoA (R00925, EC 6.2.1.1, 6.2.1.17). Catalysed by acetyl-CoA synthetase: PSYCG_01240, PSYCG_04700; propionyl-CoA synthetase: prpE (PSYCG_07950).
* Propanoate <=> Propanoyl phosphate. ATP + Propanoate <=> ADP + Propanoyl phosphate (R01353, EC 2.7.2.1). Catalysed by acetate kinase: PSYCG_01310.
* myo-Inositol 4-phosphate <=> myo-Inositol. myo-Inositol 4-phosphate + H2O <=> myo-Inositol + Orthophosphate (R01186, EC 3.1.3.25). Catalysed by myo-inositol-1(or 4)-monophosphatase: PSYCG_01455.
* Agmatine <=> N-Carbamoylputrescine. Agmatine + H2O <=> N-Carbamoylputrescine + Ammonia (R01416, EC 3.5.3.12). Catalysed by agmatine deiminase: PSYCG_04595.
* N-Carbamoylputrescine <=> Putrescine. N-Carbamoylputrescine + H2O <=> Putrescine + CO2 + Ammonia (R01152, EC 3.5.1.53). Catalysed by N-carbamoylputrescine amidase: PSYCG_04600.
* 4-Aminobutyraldehyde <=> 4-Aminobutanoate. 4-Aminobutyraldehyde + NADP+ + H2O <=> 4-Aminobutanoate + NADPH + H+ (R01986, EC 1.2.1.3). Catalysed by aldehyde dehydrogenase (NAD+): PSYCG_05320.
* 4-Aminobutyraldehyde <=> 4-Aminobutanoate. 4-Aminobutyraldehyde + NAD+ + H2O <=> 4-Aminobutanoate + NADH + H+ (R02549, EC 1.2.1.3). Catalysed by aldehyde dehydrogenase (NAD+): PSYCG_05320.
* Carboxyspermidine <=> Spermidine. Carboxyspermidine <=> Spermidine + CO2 (R09081, EC 4.1.1.96). Catalysed by carboxynorspermidine decarboxylase: PSYCG_07870.

This pathway is Metabolic pathways - Psychrobacter sp. G.
KEGG pathway pso01100
